Transport of unknown mechanism in an organism or community that the file does not name
Subsystem of SRR9275060.asm1 (Gibbons-Lab/2021_microbiome_course_data), a genome-scale metabolic model of an organism or community that the file does not name. It holds 5 reactions and 1 gene.
The model file names no subsystems; reactions are grouped by the subsystem or pathway that their identifiers have in BiGG, VMH, KEGG or MetaCyc, so a group may be only a fragment of its pathway.

1. Release of biotin across the basolatral membrane (BTNTe)
   Biotin [cytosol] <=> Biotin [extracellular space]

2. DHPt
   4,5-dihydroxy-2,3-pentanedione [cytosol] => 4,5-dihydroxy-2,3-pentanedione [extracellular space]

3. HAMt
   Hydroxylamine [extracellular space] => Hydroxylamine [cytosol]

4. IBTOLt
   Isobutanol [cytosol] => Isobutanol [extracellular space]

5. Inorganic phosphate exchange, diffusion (PIt)
   Phosphate [cytosol] => Phosphate [extracellular space]
   Genes: k141_186_23